Aminoacyl-tRNA biosynthesis - Xylella fastidiosa Hib4
KEGG pathway xfh00970
Organism: Xylella fastidiosa Hib4 (Prokaryotes > Bacteria > other Gammaproteobacteria > Xylella)
The steps and any description are KEGG's general ones. This genome's genes are matched to them by orthology.
Class: Genetic Information Processing > Translation

## Reactions
* L-Tyrosine => L-Tyrosyl-tRNA(Tyr). ATP + L-Tyrosine + tRNA(Tyr) <=> AMP + Diphosphate + L-Tyrosyl-tRNA(Tyr) (R02918, EC 6.1.1.1). Catalysed by tyrosyl-tRNA synthetase: XFHB_00665.
* L-Arginine => L-Arginyl-tRNA(Arg). ATP + L-Arginine + tRNA(Arg) <=> AMP + Diphosphate + L-Arginyl-tRNA(Arg) (R03646, EC 6.1.1.19). Catalysed by arginyl-tRNA synthetase: argS (XFHB_00595).
* L-Asparagine => L-Asparaginyl-tRNA(Asn). ATP + L-Asparagine + tRNA(Asn) <=> AMP + Diphosphate + L-Asparaginyl-tRNA(Asn) (R03648, EC 6.1.1.22). Catalysed by asparaginyl-tRNA synthetase: asnS (XFHB_12000).
* L-Cysteine => L-Cysteinyl-tRNA(Cys). ATP + L-Cysteine + tRNA(Cys) <=> AMP + Diphosphate + L-Cysteinyl-tRNA(Cys) (R03650, EC 6.1.1.16). Catalysed by cysteinyl-tRNA synthetase: XFHB_10460.
* L-Glutamine => Glutaminyl-tRNA. ATP + L-Glutamine + tRNA(Gln) <=> AMP + Diphosphate + Glutaminyl-tRNA (R03652, EC 6.1.1.18). Catalysed by glutaminyl-tRNA synthetase: XFHB_09050.
* Glycine => Glycyl-tRNA(Gly). ATP + Glycine + tRNA(Gly) <=> AMP + Diphosphate + Glycyl-tRNA(Gly) (R03654, EC 6.1.1.14). Catalysed by glycyl-tRNA synthetase alpha chain: glyQ (XFHB_05550); glycyl-tRNA synthetase beta chain: XFHB_05555.
* L-Histidine => L-Histidyl-tRNA(His). ATP + L-Histidine + tRNA(His) <=> AMP + Diphosphate + L-Histidyl-tRNA(His) (R03655, EC 6.1.1.21). Catalysed by histidyl-tRNA synthetase: XFHB_08565.
* L-Isoleucine => L-Isoleucyl-tRNA(Ile). ATP + L-Isoleucine + tRNA(Ile) <=> AMP + Diphosphate + L-Isoleucyl-tRNA(Ile) (R03656, EC 6.1.1.5). Catalysed by isoleucyl-tRNA synthetase: ileS (XFHB_03055).
* L-Leucine => L-Leucyl-tRNA. ATP + L-Leucine + tRNA(Leu) <=> AMP + Diphosphate + L-Leucyl-tRNA (R03657, EC 6.1.1.4). Catalysed by leucyl-tRNA synthetase: leuS (XFHB_08320).
* L-Lysine => L-Lysyl-tRNA. ATP + L-Lysine + tRNA(Lys) <=> AMP + Diphosphate + L-Lysyl-tRNA (R03658, EC 6.1.1.6). Catalysed by lysyl-tRNA synthetase, class II: lysS (XFHB_10010).
* L-Methionine => L-Methionyl-tRNA. ATP + L-Methionine + tRNA(Met) <=> AMP + Diphosphate + L-Methionyl-tRNA (R03659, EC 6.1.1.10). Catalysed by methionyl-tRNA synthetase: metG (XFHB_02245).
* L-Methionyl-tRNA + 10-Formyltetrahydrofolate <=> Tetrahydrofolate + N-Formylmethionyl-tRNA (R03940, EC 2.1.2.9). Catalysed by methionyl-tRNA formyltransferase: XFHB_10740.
* L-Phenylalanine => L-Phenylalanyl-tRNA(Phe). ATP + L-Phenylalanine + tRNA(Phe) <=> AMP + Diphosphate + L-Phenylalanyl-tRNA(Phe) (R03660, EC 6.1.1.20). Catalysed by phenylalanyl-tRNA synthetase alpha chain: pheS (XFHB_11540); phenylalanyl-tRNA synthetase beta chain: XFHB_11535.
* L-Proline => L-Prolyl-tRNA(Pro). ATP + L-Proline + tRNA(Pro) <=> AMP + Diphosphate + L-Prolyl-tRNA(Pro) (R03661, EC 6.1.1.15). Catalysed by prolyl-tRNA synthetase: XFHB_01810.
* L-Serine => L-Seryl-tRNA(Ser). ATP + L-Serine + tRNA(Ser) <=> AMP + Diphosphate + L-Seryl-tRNA(Ser) (R03662, EC 6.1.1.11). Catalysed by seryl-tRNA synthetase: serS (XFHB_08815).
* L-Threonine => L-Threonyl-tRNA(Thr). ATP + L-Threonine + tRNA(Thr) <=> AMP + Diphosphate + L-Threonyl-tRNA(Thr) (R03663, EC 6.1.1.3). Catalysed by threonyl-tRNA synthetase: thrS (XFHB_11560).
* L-Tryptophan => L-Tryptophanyl-tRNA(Trp). ATP + L-Tryptophan + tRNA(Trp) <=> AMP + Diphosphate + L-Tryptophanyl-tRNA(Trp) (R03664, EC 6.1.1.2). Catalysed by tryptophanyl-tRNA synthetase: XFHB_01745.
* L-Valine => L-Valyl-tRNA(Val). ATP + L-Valine + tRNA(Val) <=> AMP + Diphosphate + L-Valyl-tRNA(Val) (R03665, EC 6.1.1.9). Catalysed by valyl-tRNA synthetase: XFHB_00530.
* L-Aspartate => L-Aspartyl-tRNA(Asp). tRNA(Asp) + L-Aspartate + ATP <=> L-Aspartyl-tRNA(Asp) + Diphosphate + AMP (R05577, EC 6.1.1.12). Catalysed by aspartyl-tRNA synthetase: aspS (XFHB_06055).
* L-Glutamate => L-Glutamyl-tRNA(Glu). tRNA(Glu) + L-Glutamate + ATP <=> L-Glutamyl-tRNA(Glu) + Diphosphate + AMP (R05578, EC 6.1.1.17). Catalysed by glutamyl-tRNA synthetase: gltX (XFHB_11200).
* L-Serine => L-Seryl-tRNA(Sec). ATP + L-Serine + tRNA(Sec) <=> AMP + Diphosphate + L-Seryl-tRNA(Sec) (R08218, EC 6.1.1.11). Catalysed by seryl-tRNA synthetase: serS.

## Other genes on the map
* XFHB_00270: tRNA-Ala [K14218]
* XFHB_00675: tRNA-Ala [K14218]
* XFHB_00880: tRNA-Ala [K14218]
* XFHB_10210: tRNA-Ala [K14218]
* XFHB_00260: tRNA-Arg [K14219]
* XFHB_06440: tRNA-Arg [K14219]
* XFHB_12070: tRNA-Arg [K14219]
* XFHB_12790: tRNA-Arg [K14219]
* XFHB_01945: tRNA-Asn [K14220]
* XFHB_09660: tRNA-Asp [K14221]
* XFHB_04725: tRNA-Cys [K14222]
* XFHB_01610: tRNA-Gln [K14223]
* XFHB_12340: tRNA-Gln [K14223]
* XFHB_00920: tRNA-Glu [K14224]
* XFHB_10215: tRNA-Glu [K14224]
* XFHB_03515: tRNA-Gly [K14225]
* XFHB_06470: tRNA-Gly [K14225]
* XFHB_11360: tRNA-Gly [K14225]
* XFHB_12310: tRNA-Gly [K14225]
* XFHB_12795: tRNA-His [K14226]
* XFHB_00275: tRNA-Ile [K14227]
* XFHB_00680: tRNA-Ile [K14227]
* XFHB_01280: tRNA-Leu [K14228]
* XFHB_09695: tRNA-Leu [K14228]
* XFHB_09710: tRNA-Leu [K14228]
* XFHB_09975: tRNA-Leu [K14228]
* XFHB_10220: tRNA-Leu [K14228]
* XFHB_06045: tRNA-Lys [K14229]
* XFHB_09435: tRNA-Lys [K14229]
* XFHB_12800: tRNA-Lys [K14229]
* XFHB_00090: tRNA-Met [K14230]
* XFHB_00960: tRNA-Met [K14230]
* XFHB_01615: tRNA-Met [K14230]
* XFHB_01210: tRNA-Phe [K14231]
* XFHB_11065: tRNA-Pro [K14232]
* XFHB_11520: tRNA-Pro [K14232]
* XFHB_12785: tRNA-Pro [K14232]
* XFHB_00500: tRNA-Ser [K14233]
* XFHB_02625: tRNA-Ser [K14233]
* XFHB_06290: tRNA-Ser [K14233]
* XFHB_08260: tRNA-Ser [K14233]
* XFHB_03070: tRNA-Thr [K14234]
* XFHB_06360: tRNA-Thr [K14234]
* XFHB_07015: tRNA-Thr [K14234]
* XFHB_12305: tRNA-Thr [K14234]
* XFHB_12295: tRNA-Trp [K14235]
* XFHB_12315: tRNA-Tyr [K14236]
* XFHB_02765: tRNA-Val [K14237]
* XFHB_09665: tRNA-Val [K14237]
* XFHB_10580: tRNA-Val [K14237]
